A KEGG organism pathway
Organism: Sphingopyxis sp. YF1 (Prokaryotes > Bacteria > Alphaproteobacteria > Sphingopyxis) (part 4 of 7)
Projected from a reference pathway through KEGG orthologs, so not all of it need apply to this organism.

Reaction sequence 59 (genes listed for only part of it):
Step 9: L-erythro-3-Methylmalyl-CoA <=> Propanoyl-CoA + Glyoxylate. Reaction R00934. No gene is listed for this step.
Step 10: Glyoxylate <=> L-Malyl-CoA. Reaction R00473. No gene is listed for this step.
Step 11: L-Malyl-CoA <=> (S)-Malate. Reaction R10612 (EAO27_02360), as in step 5 of reaction sequence 12.
Step 12: From the product of step 9: Propanoyl-CoA <=> (S)-Methylmalonyl-CoA. Reaction R01859 (EAO27_09725, EAO27_09775), as in step 1 of reaction sequence 37.
Step 13: (S)-Methylmalonyl-CoA <=> (R)-Methylmalonyl-CoA. Reaction R02765 (mce, EAO27_13835), as in step 2 of reaction sequence 37.
Step 14: (R)-Methylmalonyl-CoA <=> Succinyl-CoA. Reaction R00833 (EAO27_09755), as in step 3 of reaction sequence 37.

Reaction sequence 60 (genes listed for only part of it):
Step 1: D-Glyceraldehyde 3-phosphate + Pyruvate <=> 1-Deoxy-D-xylulose 5-phosphate. Pyruvate + D-Glyceraldehyde 3-phosphate <=> 1-Deoxy-D-xylulose 5-phosphate + CO2 (R05636, EC 2.2.1.7). Catalysed by 1-deoxy-D-xylulose-5-phosphate synthase: EAO27_00660.
Step 2: 1-Deoxy-D-xylulose 5-phosphate <=> 2-C-Methyl-D-erythritol 4-phosphate. 2-C-Methyl-D-erythritol 4-phosphate + NADP+ <=> 1-Deoxy-D-xylulose 5-phosphate + NADPH + H+ (R05688, EC 1.1.1.267). Catalysed by 1-deoxy-D-xylulose-5-phosphate reductoisomerase: EAO27_03480.
Step 3: 2-C-Methyl-D-erythritol 4-phosphate <=> 4-(Cytidine 5'-diphospho)-2-C-methyl-D-erythritol. 2-C-Methyl-D-erythritol 4-phosphate + CTP <=> 4-(Cytidine 5'-diphospho)-2-C-methyl-D-erythritol + Diphosphate (R05633, EC 2.7.7.60). Catalysed by 2-C-methyl-D-erythritol 4-phosphate cytidylyltransferase / 2-C-methyl-D-erythritol 2,4-cyclodiphosphate synthase: EAO27_08415.
Step 4: 4-(Cytidine 5'-diphospho)-2-C-methyl-D-erythritol <=> 2-Phospho-4-(cytidine 5'-diphospho)-2-C-methyl-D-erythritol. 4-(Cytidine 5'-diphospho)-2-C-methyl-D-erythritol + ATP <=> 2-Phospho-4-(cytidine 5'-diphospho)-2-C-methyl-D-erythritol + ADP (R05634, EC 2.7.1.148). Catalysed by 4-diphosphocytidyl-2-C-methyl-D-erythritol kinase: EAO27_10420.
Step 5: 2-Phospho-4-(cytidine 5'-diphospho)-2-C-methyl-D-erythritol <=> 2-C-Methyl-D-erythritol 2,4-cyclodiphosphate. 2-Phospho-4-(cytidine 5'-diphospho)-2-C-methyl-D-erythritol <=> 2-C-Methyl-D-erythritol 2,4-cyclodiphosphate + CMP (R05637, EC 4.6.1.12). Catalysed by 2-C-methyl-D-erythritol 4-phosphate cytidylyltransferase / 2-C-methyl-D-erythritol 2,4-cyclodiphosphate synthase: EAO27_08415.
Step 6: 2-C-Methyl-D-erythritol 2,4-cyclodiphosphate <=> 1-Hydroxy-2-methyl-2-butenyl 4-diphosphate. 2-C-Methyl-D-erythritol 2,4-cyclodiphosphate + 2 Reduced ferredoxin <=> 1-Hydroxy-2-methyl-2-butenyl 4-diphosphate + H2O + 2 Oxidized ferredoxin (R08689, EC 1.17.7.1). Catalysed by (E)-4-hydroxy-3-methylbut-2-enyl-diphosphate synthase: EAO27_00490. Alternatively: 1-Hydroxy-2-methyl-2-butenyl 4-diphosphate + H2O + Oxidized flavodoxin <=> 2-C-Methyl-D-erythritol 2,4-cyclodiphosphate + Reduced flavodoxin (R10859, EC 1.17.7.3). Catalysed by (E)-4-hydroxy-3-methylbut-2-enyl-diphosphate synthase: EAO27_00490.
Step 7: 1-Hydroxy-2-methyl-2-butenyl 4-diphosphate <=> Isopentenyl diphosphate. 1-Hydroxy-2-methyl-2-butenyl 4-diphosphate + 2 Reduced ferredoxin + 2 H+ <=> Isopentenyl diphosphate + 2 Oxidized ferredoxin + H2O (R05884, EC 1.17.7.4). Catalysed by 4-hydroxy-3-methylbut-2-en-1-yl diphosphate reductase: EAO27_05255.
Step 8: Isopentenyl diphosphate <=> Dimethylallyl diphosphate. Reaction R01123. No gene is listed for this step.

Reaction sequence 61 (genes listed for only part of it):
Step 1: Malonyl-[acyl-carrier protein] <=> Malonyl-[acp] methyl ester. Reaction R09543. No gene is listed for this step.
Step 2: Malonyl-[acp] methyl ester <=> 3-Ketoglutaryl-[acp] methyl ester. Malonyl-[acp] methyl ester + Malonyl-[acyl-carrier protein] <=> 3-Ketoglutaryl-[acp] methyl ester + CO2 + Acyl-carrier protein (R10115, EC 2.3.1.179). Catalysed by 3-oxoacyl-[acyl-carrier-protein] synthase II: fabF.
Step 3: 3-Ketoglutaryl-[acp] methyl ester <=> 3-Hydroxyglutaryl-[acp] methyl ester. 3-Ketoglutaryl-[acp] methyl ester + NADPH + H+ <=> 3-Hydroxyglutaryl-[acp] methyl ester + NADP+ (R10116, EC 1.1.1.100). Catalysed by 3-oxoacyl-[acyl-carrier protein] reductase: EAO27_00550, EAO27_03225, EAO27_05560, EAO27_06130, EAO27_09370, EAO27_09375, EAO27_09390, fabG, EAO27_15100, EAO27_17385, EAO27_20025, EAO27_20295.
Step 4: 3-Hydroxyglutaryl-[acp] methyl ester <=> Enoylglutaryl-[acp] methyl ester. 3-Hydroxyglutaryl-[acp] methyl ester <=> Enoylglutaryl-[acp] methyl ester + H2O (R10117, EC 4.2.1.59). Catalysed by 3-hydroxyacyl-[acyl-carrier-protein] dehydratase: fabZ.
Step 5: Enoylglutaryl-[acp] methyl ester <=> Glutaryl-[acp] methyl ester. Enoylglutaryl-[acp] methyl ester + NADPH + H+ <=> Glutaryl-[acp] methyl ester + NADP+ (R10118, EC 1.3.1.10). Catalysed by enoyl-[acyl-carrier protein] reductase I: fabI.
Step 6: Glutaryl-[acp] methyl ester <=> 3-Ketopimeloyl-[acp] methyl ester. Glutaryl-[acp] methyl ester + Malonyl-[acyl-carrier protein] <=> 3-Ketopimeloyl-[acp] methyl ester + CO2 + Acyl-carrier protein (R10119, EC 2.3.1.179). Catalysed by 3-oxoacyl-[acyl-carrier-protein] synthase II: fabF.
Step 7: 3-Ketopimeloyl-[acp] methyl ester <=> 3-Hydroxypimeloyl-[acp] methyl ester. 3-Ketopimeloyl-[acp] methyl ester + NADPH + H+ <=> 3-Hydroxypimeloyl-[acp] methyl ester + NADP+ (R10120, EC 1.1.1.100). Catalysed by 3-oxoacyl-[acyl-carrier protein] reductase: EAO27_00550, EAO27_03225, EAO27_05560, EAO27_06130, EAO27_09370, EAO27_09375, EAO27_09390, fabG, EAO27_15100, EAO27_17385, EAO27_20025, EAO27_20295.
Step 8: 3-Hydroxypimeloyl-[acp] methyl ester <=> Enoylpimeloyl-[acp] methyl ester. 3-Hydroxypimeloyl-[acp] methyl ester <=> Enoylpimeloyl-[acp] methyl ester + H2O (R10121, EC 4.2.1.59). Catalysed by 3-hydroxyacyl-[acyl-carrier-protein] dehydratase: fabZ.
Step 9: Enoylpimeloyl-[acp] methyl ester <=> Pimeloyl-[acyl-carrier protein] methyl ester. Enoylpimeloyl-[acp] methyl ester + NADPH + H+ <=> Pimeloyl-[acyl-carrier protein] methyl ester + NADP+ (R10122, EC 1.3.1.10). Catalysed by enoyl-[acyl-carrier protein] reductase I: fabI.
Step 10: Pimeloyl-[acyl-carrier protein] methyl ester <=> Pimeloyl-[acyl-carrier protein]. Reaction R09725. No gene is listed for this step.

Reaction sequence 62 (genes listed for only part of it):
Step 1: Phenylacetic acid <=> Phenylacetyl-CoA. Reaction R02539. No gene is listed for this step.
Step 2: Phenylacetyl-CoA <=> 2-(1,2-Epoxy-1,2-dihydrophenyl)acetyl-CoA. Phenylacetyl-CoA + Oxygen + NADPH + H+ <=> 2-(1,2-Epoxy-1,2-dihydrophenyl)acetyl-CoA + H2O + NADP+ (R09838, EC 1.14.13.149). Catalysed by ring-1,2-phenylacetyl-CoA epoxidase subunit PaaC: paaI (EAO27_19530); ring-1,2-phenylacetyl-CoA epoxidase subunit PaaD: paaJ (EAO27_19535); ring-1,2-phenylacetyl-CoA epoxidase subunit PaaE: EAO27_19540.
Step 3: 2-(1,2-Epoxy-1,2-dihydrophenyl)acetyl-CoA <=> 2-Oxepin-2(3H)-ylideneacetyl-CoA (R09837, EC 5.3.3.18). Catalysed by 2-(1,2-epoxy-1,2-dihydrophenyl)acetyl-CoA isomerase: EAO27_09540, EAO27_09600, EAO27_09870, EAO27_13155, EAO27_19515.
Step 4: 2-Oxepin-2(3H)-ylideneacetyl-CoA <=> 3-Oxo-5,6-dehydrosuberyl-CoA semialdehyde. 2-Oxepin-2(3H)-ylideneacetyl-CoA + H2O <=> 3-Oxo-5,6-dehydrosuberyl-CoA semialdehyde (R09836, EC 3.3.2.12). Catalysed by oxepin-CoA hydrolase / 3-oxo-5,6-dehydrosuberyl-CoA semialdehyde dehydrogenase: paaZ (EAO27_19510).
Step 5: 3-Oxo-5,6-dehydrosuberyl-CoA semialdehyde <=> 3-Oxo-5,6-dehydrosuberyl-CoA. 3-Oxo-5,6-dehydrosuberyl-CoA semialdehyde + NADP+ + H2O <=> 3-Oxo-5,6-dehydrosuberyl-CoA + NADPH + H+ (R09820, EC 1.2.1.91). Catalysed by oxepin-CoA hydrolase / 3-oxo-5,6-dehydrosuberyl-CoA semialdehyde dehydrogenase: paaZ.
Step 6: 3-Oxo-5,6-dehydrosuberyl-CoA <=> 5-Carboxy-2-pentenoyl-CoA. 3-Oxo-5,6-dehydrosuberyl-CoA + CoA <=> 5-Carboxy-2-pentenoyl-CoA + Acetyl-CoA (R09839, EC 2.3.1.223). Catalysed by 2-(1,2-epoxy-1,2-dihydrophenyl)acetyl-CoA isomerase: EAO27_09540, EAO27_09600, EAO27_09870, EAO27_13155, EAO27_19515.
Step 7: 5-Carboxy-2-pentenoyl-CoA <=> (3S)-3-Hydroxyadipyl-CoA. 5-Carboxy-2-pentenoyl-CoA + H2O <=> (3S)-3-Hydroxyadipyl-CoA (R06942, EC 4.2.1.17). Catalysed by enoyl-CoA hydratase: EAO27_18930.
Step 8: (3S)-3-Hydroxyadipyl-CoA <=> 3-Oxoadipyl-CoA. (3S)-3-Hydroxyadipyl-CoA + NAD+ <=> 3-Oxoadipyl-CoA + NADH + H+ (R06941, EC 1.1.1.157). Catalysed by 3-hydroxybutyryl-CoA dehydrogenase: EAO27_19065.
Step 9: 3-Oxoadipyl-CoA <=> Succinyl-CoA. Succinyl-CoA + Acetyl-CoA <=> CoA + 3-Oxoadipyl-CoA (R00829, EC 2.3.1.16). Catalysed by acetyl-CoA acyltransferase: EAO27_01785, EAO27_16330.

Reaction sequence 63 (genes listed for only part of it):
Step 1: GTP <=> Formamidopyrimidine nucleoside triphosphate. Reaction R00428 (folE), as in step 1 of reaction sequence 51.
Step 2: Formamidopyrimidine nucleoside triphosphate <=> 2,5-Diaminopyrimidine nucleoside triphosphate. Reaction R05046 (folE), as in step 2 of reaction sequence 51.
Step 3: 2,5-Diaminopyrimidine nucleoside triphosphate <=> 2,5-Diamino-6-(5'-triphosphoryl-3',4'-trihydroxy-2'-oxopentyl)-amino-4-oxopyrimidine. Reaction R05048 (folE), as in step 3 of reaction sequence 51.
Step 4: 2,5-Diamino-6-(5'-triphosphoryl-3',4'-trihydroxy-2'-oxopentyl)-amino-4-oxopyrimidine <=> 7,8-Dihydroneopterin 3'-triphosphate. Reaction R04639 (folE), as in step 4 of reaction sequence 51.
Step 5: 7,8-Dihydroneopterin 3'-triphosphate <=> 6-Carboxy-5,6,7,8-tetrahydropterin. Reaction R09959. No gene is listed for this step.
Step 6: 6-Carboxy-5,6,7,8-tetrahydropterin <=> 7-Carboxy-7-carbaguanine. 6-Carboxy-5,6,7,8-tetrahydropterin <=> 7-Carboxy-7-carbaguanine + Ammonia (R10002, EC 4.3.99.3). Catalysed by 7-carboxy-7-deazaguanine synthase: queE (EAO27_07380).
Step 7: 7-Carboxy-7-carbaguanine <=> 7-Cyano-7-carbaguanine. 2 ATP + Ammonia + 7-Carboxy-7-carbaguanine <=> 2 AMP + 2 Diphosphate + 7-Cyano-7-carbaguanine (R09978, EC 6.3.4.20). Catalysed by 7-cyano-7-deazaguanine synthase: queC (EAO27_07375).
Step 8: 7-Cyano-7-carbaguanine <=> 7-Aminomethyl-7-carbaguanine. 7-Aminomethyl-7-carbaguanine + 2 NADP+ <=> 7-Cyano-7-carbaguanine + 2 NADPH + 2 H+ (R07605, EC 1.7.1.13). Catalysed by 7-cyano-7-deazaguanine reductase: queF (EAO27_16615).

Reaction sequence 64:
Step 1: L-Glutamine <=> Carbamoyl phosphate. 2 ATP + L-Glutamine + HCO3- + H2O <=> 2 ADP + Orthophosphate + L-Glutamate + Carbamoyl phosphate (R00575, EC 6.3.5.5). Catalysed by carbamoyl-phosphate synthase large subunit: EAO27_02540; carbamoyl-phosphate synthase small subunit: EAO27_02525.
Step 2: Carbamoyl phosphate <=> N-Carbamoyl-L-aspartate. Carbamoyl phosphate + L-Aspartate <=> Orthophosphate + N-Carbamoyl-L-aspartate (R01397, EC 2.1.3.2). Catalysed by aspartate carbamoyltransferase catalytic subunit: EAO27_10340.
Step 3: N-Carbamoyl-L-aspartate <=> (S)-Dihydroorotate. (S)-Dihydroorotate + H2O <=> N-Carbamoyl-L-aspartate (R01993, EC 3.5.2.3). Catalysed by dihydroorotase: EAO27_10345, EAO27_14575.
Step 4: (S)-Dihydroorotate <=> Orotate. (S)-Dihydroorotate + Quinone <=> Orotate + Hydroquinone (R01868, EC 1.3.5.2). Catalysed by dihydroorotate dehydrogenase: EAO27_11790.
Step 5: Orotate + 5-Phospho-alpha-D-ribose 1-diphosphate <=> Orotidine 5'-phosphate. Orotidine 5'-phosphate + Diphosphate <=> Orotate + 5-Phospho-alpha-D-ribose 1-diphosphate (R01870, EC 2.4.2.10). Catalysed by orotate phosphoribosyltransferase: EAO27_04535.
Step 6: Orotidine 5'-phosphate <=> UMP. Orotidine 5'-phosphate <=> UMP + CO2 (R00965, EC 4.1.1.23). Catalysed by orotidine-5'-phosphate decarboxylase: EAO27_08945.

Reaction sequence 65 (genes listed for only part of it):
Step 1: Chorismate <=> 4-Hydroxybenzoate. Reaction R01302. No gene is listed for this step.
Step 2: 4-Hydroxybenzoate + all-trans-Polyprenyl diphosphate <=> 4-Hydroxy-3-polyprenylbenzoate. all-trans-Polyprenyl diphosphate + 4-Hydroxybenzoate <=> 4-Hydroxy-3-polyprenylbenzoate + Diphosphate (R05000, EC 2.5.1.39). Catalysed by 4-hydroxybenzoate polyprenyltransferase: EAO27_16985.
Step 3: 4-Hydroxy-3-polyprenylbenzoate <=> 2-Polyprenylphenol. Reaction R04985. No gene is listed for this step.
Step 4: 2-Polyprenylphenol <=> 2-Polyprenyl-6-hydroxyphenol. Reaction R08768. No gene is listed for this step.
Step 5: 2-Polyprenyl-6-hydroxyphenol <=> 2-Polyprenyl-6-methoxyphenol. 2-Polyprenyl-6-hydroxyphenol + S-Adenosyl-L-methionine <=> 2-Polyprenyl-6-methoxyphenol + S-Adenosyl-L-homocysteine (R08769, EC 2.1.1.222). Catalysed by 2-polyprenyl-6-hydroxyphenyl methylase / 3-demethylubiquinone-9 3-methyltransferase: ubiG (EAO27_13005).
Step 6: 2-Polyprenyl-6-methoxyphenol <=> 2-Methoxy-6-all-trans-polyprenyl-1,4-benzoquinol. 2-Polyprenyl-6-methoxyphenol + Oxygen <=> 2-Methoxy-6-all-trans-polyprenyl-1,4-benzoquinol + H2O (R12658, EC 1.14.13.-). Catalysed by 2-octaprenyl-6-methoxyphenol hydroxylase: EAO27_20150.
Step 7: 2-Methoxy-6-all-trans-polyprenyl-1,4-benzoquinol <=> 5-Methoxy-2-methyl-3-(all-trans-polyprenyl)benzene-1,4-diol. S-Adenosyl-L-methionine + 2-Methoxy-6-all-trans-polyprenyl-1,4-benzoquinol <=> S-Adenosyl-L-homocysteine + 5-Methoxy-2-methyl-3-(all-trans-polyprenyl)benzene-1,4-diol (R09737, EC 2.1.1.201). Catalysed by demethylmenaquinone methyltransferase / 2-methoxy-6-polyprenyl-1,4-benzoquinol methylase: EAO27_20580.
Step 8: 5-Methoxy-2-methyl-3-(all-trans-polyprenyl)benzene-1,4-diol <=> 3-Demethylubiquinol. 5-Methoxy-2-methyl-3-(all-trans-polyprenyl)benzene-1,4-diol + Reduced acceptor + Oxygen <=> 3-Demethylubiquinol + Acceptor + H2O (R12067, EC 1.14.99.60). Catalysed by 3-demethoxyubiquinol 3-hydroxylase: EAO27_14995.
Step 9: 3-Demethylubiquinol <=> Ubiquinol. S-Adenosyl-L-methionine + 3-Demethylubiquinol <=> S-Adenosyl-L-homocysteine + Ubiquinol (R12657, EC 2.1.1.64). Catalysed by 2-polyprenyl-6-hydroxyphenyl methylase / 3-demethylubiquinone-9 3-methyltransferase: ubiG.

Reaction sequence 66 (genes listed for only part of it):
Step 1: L-Glutamyl-tRNA(Glu) <=> (S)-4-Amino-5-oxopentanoate. Reaction R04109. No gene is listed for this step.
Step 2: (S)-4-Amino-5-oxopentanoate <=> 5-Aminolevulinate. Reaction R02272. No gene is listed for this step.
Step 3: 5-Aminolevulinate <=> Porphobilinogen. Reaction R00036 (hemB), as in step 4 of reaction sequence 56.
Step 4: Porphobilinogen <=> Hydroxymethylbilane. Reaction R00084 (EAO27_18115), as in step 5 of reaction sequence 56.
Step 5: Hydroxymethylbilane <=> Uroporphyrinogen III. Reaction R03165 (EAO27_18120), as in step 6 of reaction sequence 56.
Step 6: Uroporphyrinogen III <=> Precorrin 2. 2 S-Adenosyl-L-methionine + Uroporphyrinogen III <=> 2 S-Adenosyl-L-homocysteine + Precorrin 2 (R03194, EC 2.1.1.107). Catalysed by uroporphyrin-III C-methyltransferase / precorrin-2 dehydrogenase / sirohydrochlorin ferrochelatase: EAO27_02945; uroporphyrin-III C-methyltransferase: cobA (EAO27_05840).
Step 7: Precorrin 2 <=> Sirohydrochlorin. Precorrin 2 + NAD+ <=> Sirohydrochlorin + NADH + H+ (R03947, EC 1.3.1.76). Catalysed by uroporphyrin-III C-methyltransferase / precorrin-2 dehydrogenase / sirohydrochlorin ferrochelatase: EAO27_02945.
Step 8: Sirohydrochlorin <=> Siroheme. Siroheme + 2 H+ <=> Fe2+ + Sirohydrochlorin (R02864, EC 4.99.1.4). Catalysed by uroporphyrin-III C-methyltransferase / precorrin-2 dehydrogenase / sirohydrochlorin ferrochelatase: EAO27_02945.

Reaction sequence 67 (genes listed for only part of it):
Step 1: Sulfur-carrier protein <=> Adenylyl-[sulfur-carrier protein]. Reaction R07459. No gene is listed for this step.
Step 2: Adenylyl-[sulfur-carrier protein] <=> Thiocarboxy-[sulfur-carrier protein]. Reaction R07461. No gene is listed for this step.
Step 3: New starting compound: L-Tyrosine <=> Iminoglycine. Reaction R10246. No gene is listed for this step.
Step 4: 1-Deoxy-D-xylulose 5-phosphate + Iminoglycine + Thiocarboxy-[sulfur-carrier protein] <=> 2-[(2R,5Z)-2-Carboxy-4-methylthiazol-5(2H)-ylidene]ethyl phosphate. 1-Deoxy-D-xylulose 5-phosphate + Iminoglycine + Thiocarboxy-[sulfur-carrier protein] <=> 2-[(2R,5Z)-2-Carboxy-4-methylthiazol-5(2H)-ylidene]ethyl phosphate + Sulfur-carrier protein + 2 H2O (R10247, EC 2.8.1.10). Catalysed by thiazole synthase: EAO27_04155.
Step 5: 2-[(2R,5Z)-2-Carboxy-4-methylthiazol-5(2H)-ylidene]ethyl phosphate <=> 2-(2-Carboxy-4-methylthiazol-5-yl)ethyl phosphate. Reaction R09977. No gene is listed for this step.
Step 6: New starting compound: Aminoimidazole ribotide <=> 4-Amino-2-methyl-5-(phosphooxymethyl)pyrimidine. Aminoimidazole ribotide + S-Adenosyl-L-methionine <=> 4-Amino-2-methyl-5-(phosphooxymethyl)pyrimidine + 5'-Deoxyadenosine + L-Methionine + Formate + CO (R03472, EC 4.1.99.17). Catalysed by phosphomethylpyrimidine synthase: thiC (EAO27_00290).
Step 7: 4-Amino-2-methyl-5-(phosphooxymethyl)pyrimidine <=> 4-Amino-5-hydroxymethyl-2-methylpyrimidine diphosphate. ATP + 4-Amino-2-methyl-5-(phosphooxymethyl)pyrimidine <=> ADP + 4-Amino-5-hydroxymethyl-2-methylpyrimidine diphosphate (R04509, EC 2.7.4.7). Catalysed by hydroxymethylpyrimidine/phosphomethylpyrimidine kinase: thiD (EAO27_06825).
Step 8: 4-Amino-5-hydroxymethyl-2-methylpyrimidine diphosphate + 2-(2-Carboxy-4-methylthiazol-5-yl)ethyl phosphate <=> Thiamin monophosphate. 4-Amino-5-hydroxymethyl-2-methylpyrimidine diphosphate + 2-(2-Carboxy-4-methylthiazol-5-yl)ethyl phosphate <=> Thiamin monophosphate + Diphosphate + CO2 (R10712, EC 2.5.1.3). Catalysed by thiamine-phosphate pyrophosphorylase: EAO27_07755, EAO27_17515.
Step 9: Thiamin monophosphate <=> Thiamin diphosphate. ATP + Thiamin monophosphate <=> ADP + Thiamin diphosphate (R00617, EC 2.7.4.16). Catalysed by thiamine-monophosphate kinase: thiL (EAO27_11350).

Reaction sequence 68 (genes listed for only part of it):
Step 1: D-Erythrose 4-phosphate <=> 4-Phospho-D-erythronate. Reaction R01825. No gene is listed for this step.
Step 2: 4-Phospho-D-erythronate <=> 2-Oxo-3-hydroxy-4-phosphobutanoate. Reaction R04210. No gene is listed for this step.
Step 3: 2-Oxo-3-hydroxy-4-phosphobutanoate <=> O-Phospho-4-hydroxy-L-threonine. O-Phospho-4-hydroxy-L-threonine + 2-Oxoglutarate <=> 2-Oxo-3-hydroxy-4-phosphobutanoate + L-Glutamate (R05085, EC 2.6.1.52). Catalysed by phosphoserine aminotransferase: EAO27_12105.
Step 4: O-Phospho-4-hydroxy-L-threonine <=> 2-Amino-3-oxo-4-phosphonooxybutyrate. O-Phospho-4-hydroxy-L-threonine + NAD+ <=> 2-Amino-3-oxo-4-phosphonooxybutyrate + NADH + H+ (R05681, EC 1.1.1.262). Catalysed by 4-hydroxythreonine-4-phosphate dehydrogenase: pdxA (EAO27_09620).
Step 5: 2-Amino-3-oxo-4-phosphonooxybutyrate <=> 3-Amino-2-oxopropyl phosphate. 2-Amino-3-oxo-4-phosphonooxybutyrate <=> 3-Amino-2-oxopropyl phosphate + CO2 (R07406, EC 1.1.1.262). Catalysed by 4-hydroxythreonine-4-phosphate dehydrogenase: pdxA.
Step 6: 3-Amino-2-oxopropyl phosphate <=> Pyridoxine phosphate. 3-Amino-2-oxopropyl phosphate + 1-Deoxy-D-xylulose 5-phosphate <=> Pyridoxine phosphate + Orthophosphate + 2 H2O (R05838, EC 2.6.99.2). Catalysed by pyridoxine 5-phosphate synthase: EAO27_04530.
Step 7: Pyridoxine phosphate <=> Pyridoxal phosphate. Pyridoxine phosphate + Oxygen <=> Hydrogen peroxide + Pyridoxal phosphate (R00278, EC 1.4.3.5). Catalysed by pyridoxamine 5'-phosphate oxidase: pdxH (EAO27_11895).

Reaction sequence 69 (genes listed for only part of it):
Step 1: L-Tryptophan <=> L-Formylkynurenine. L-Tryptophan + Oxygen <=> L-Formylkynurenine (R00678, EC 1.13.11.11). Catalysed by tryptophan 2,3-dioxygenase: EAO27_15310.
Step 2: L-Formylkynurenine <=> L-Kynurenine. Reaction R01959. No gene is listed for this step.
Step 3: L-Kynurenine <=> 3-Hydroxy-L-kynurenine. Reaction R01960. No gene is listed for this step.
Step 4: 3-Hydroxy-L-kynurenine <=> 3-Hydroxyanthranilate. 3-Hydroxy-L-kynurenine + H2O <=> 3-Hydroxyanthranilate + L-Alanine (R02668, EC 3.7.1.3). Catalysed by kynureninase: EAO27_15315.
Step 5: 3-Hydroxyanthranilate <=> 2-Amino-3-carboxymuconate semialdehyde. Reaction R02665. No gene is listed for this step.
Step 6: 2-Amino-3-carboxymuconate semialdehyde <=> Quinolinate. Quinolinate + H2O <=> 2-Amino-3-carboxymuconate semialdehyde (R04293). Non-enzymatic.
Step 7: Quinolinate <=> Nicotinate D-ribonucleotide. Reaction R03348 (nadC), as in step 3 of reaction sequence 22.
Step 8: Nicotinate D-ribonucleotide <=> Deamino-NAD+. Reaction R03005 (EAO27_14965, EAO27_00985), as in step 4 of reaction sequence 22.
Step 9: Deamino-NAD+ <=> NAD+. Reaction R00189 (EAO27_17545), as in step 5 of reaction sequence 22.

Reaction sequence 70 (genes listed for only part of it):
Step 1: Oxaloacetate + Propanoyl-CoA <=> 2-Methylcitrate. Reaction R00931. No gene is listed for this step.
Step 2: 2-Methylcitrate <=> 2-Methyl-trans-aconitate. Reaction R11263. No gene is listed for this step.
Step 3: 2-Methyl-trans-aconitate <=> (Z)-But-2-ene-1,2,3-tricarboxylate. Reaction R11264. No gene is listed for this step.
Step 4: (Z)-But-2-ene-1,2,3-tricarboxylate <=> (2S,3R)-3-Hydroxybutane-1,2,3-tricarboxylate. (2S,3R)-3-Hydroxybutane-1,2,3-tricarboxylate <=> (Z)-But-2-ene-1,2,3-tricarboxylate + H2O (R04425, EC 4.2.1.99). Catalysed by aconitate hydratase A / 2-methylisocitrate dehydratase: acnA.
Step 5: (2S,3R)-3-Hydroxybutane-1,2,3-tricarboxylate <=> Succinate. (2S,3R)-3-Hydroxybutane-1,2,3-tricarboxylate <=> Pyruvate + Succinate (R00409, EC 4.1.3.30). Catalysed by isocitrate/methylisocitrate lyase: EAO27_06700.
Step 6: Succinate <=> Fumarate. Reaction R02164 (EAO27_02080, EAO27_02225, sdhC, sdhD), as in step 8 of reaction sequence 3.
Step 7: Fumarate <=> (S)-Malate. Reaction R01082 (EAO27_01115, fumC), as in step 9 of reaction sequence 3.
Step 8: (S)-Malate <=> Oxaloacetate. Reaction R00342 (mdh), as in step 10 of reaction sequence 3.

Reaction sequence 71 (genes listed for only part of it):
Step 1: L-Tyrosine <=> 3-(4-Hydroxyphenyl)pyruvate. L-Tyrosine + 2-Oxoglutarate <=> 3-(4-Hydroxyphenyl)pyruvate + L-Glutamate (R00734, EC 2.6.1.1, 2.6.1.9). Catalysed by aspartate aminotransferase: EAO27_01145, EAO27_13855; histidinol-phosphate aminotransferase: EAO27_18165.
Step 2: 3-(4-Hydroxyphenyl)pyruvate <=> Homogentisate. 3-(4-Hydroxyphenyl)pyruvate + Oxygen <=> Homogentisate + CO2 (R02521, EC 1.13.11.27). Catalysed by 4-hydroxyphenylpyruvate dioxygenase: hppD (EAO27_16460).
Step 3: Homogentisate <=> 4-Maleylacetoacetate. Reaction R02519. No gene is listed for this step.
Step 4: 4-Maleylacetoacetate <=> 4-Fumarylacetoacetate (R03181, EC 5.2.1.2). Catalysed by maleylacetoacetate isomerase: maiA (EAO27_07215).
Step 5: 4-Fumarylacetoacetate <=> Acetoacetate + Fumarate. Acetoacetate + Fumarate <=> 4-Fumarylacetoacetate + H2O (R01364, EC 3.7.1.2). Catalysed by fumarylacetoacetate (FAA) hydrolase: EAO27_05195.

Reaction sequence 72:
Step 1: Sulfate <=> Adenylyl sulfate. ATP + Sulfate <=> Diphosphate + Adenylyl sulfate (R00529, EC 2.7.7.4). Catalysed by bifunctional enzyme CysN/CysC: cysN (EAO27_07190); sulfate adenylyltransferase subunit 2: cysD (EAO27_07185).
Step 2: Adenylyl sulfate <=> 3'-Phosphoadenylyl sulfate. ATP + Adenylyl sulfate <=> ADP + 3'-Phosphoadenylyl sulfate (R00509, EC 2.7.1.25). Catalysed by bifunctional enzyme CysN/CysC: cysN.
Step 3: 3'-Phosphoadenylyl sulfate <=> Sulfite. Thioredoxin + 3'-Phosphoadenylyl sulfate <=> Thioredoxin disulfide + Sulfite + Adenosine 3',5'-bisphosphate (R02021, EC 1.8.4.8). Catalysed by phosphoadenosine phosphosulfate reductase: EAO27_05820.
Step 4: Sulfite <=> Hydrogen sulfide. Hydrogen sulfide + 3 NADP+ + 3 H2O <=> Sulfite + 3 NADPH + 3 H+ (R00858, EC 1.8.1.2). Catalysed by sulfite reductase (NADPH) hemoprotein beta-component: EAO27_05830.

Reaction sequence 73 (genes listed for only part of it):
Step 1: D-Gluconic acid <=> 2-Dehydro-3-deoxy-D-gluconate. Reaction R01538. No gene is listed for this step.
Step 2: 2-Dehydro-3-deoxy-D-gluconate <=> 2-Dehydro-3-deoxy-6-phospho-D-gluconate. ATP + 2-Dehydro-3-deoxy-D-gluconate <=> ADP + 2-Dehydro-3-deoxy-6-phospho-D-gluconate (R01541, EC 2.7.1.45). Catalysed by 2-dehydro-3-deoxygluconokinase: EAO27_19995.
Step 3: 2-Dehydro-3-deoxy-6-phospho-D-gluconate <=> D-Glyceraldehyde 3-phosphate + Pyruvate (R05605, EC 4.1.2.14). Catalysed by 2-dehydro-3-deoxyphosphogluconate aldolase / (4S)-4-hydroxy-2-oxoglutarate aldolase: eda (EAO27_02840).
Step 4: D-Glyceraldehyde 3-phosphate <=> 3-Phospho-D-glyceroyl phosphate. Reaction R01061 (gap), as in step 5 of reaction sequence 10.
Step 5: 3-Phospho-D-glyceroyl phosphate <=> 3-Phospho-D-glycerate. Reaction R01512 (EAO27_07730), as in step 4 of reaction sequence 10.

Reaction sequence 74 (genes listed for only part of it):
Step 1: Betaine <=> N,N-Dimethylglycine. Reaction R13016. No gene is listed for this step.
Step 2: N,N-Dimethylglycine <=> Sarcosine. Reaction R01564 or R01565 or R13028. No gene is listed for this step.
Step 3: Sarcosine <=> Glycine. Sarcosine + H2O + Oxygen <=> Glycine + Formaldehyde + Hydrogen peroxide (R00610, EC 1.5.3.1). Catalysed by sarcosine oxidase, subunit alpha: EAO27_19445; sarcosine oxidase, subunit beta: EAO27_19455; sarcosine oxidase, subunit delta: EAO27_19450. Alternatively: Sarcosine + Tetrahydrofolate + Oxygen <=> Glycine + 5,10-Methylenetetrahydrofolate + Hydrogen peroxide (R12967, EC 1.5.3.24). Catalysed by sarcosine oxidase, subunit alpha: EAO27_19445; sarcosine oxidase, subunit beta: EAO27_19455; sarcosine oxidase, subunit delta: EAO27_19450.
Step 4: Glycine <=> L-Serine. 5,10-Methylenetetrahydrofolate + Glycine + H2O <=> Tetrahydrofolate + L-Serine (R00945, EC 2.1.2.1). Catalysed by glycine hydroxymethyltransferase: EAO27_06320.
Step 5: L-Serine <=> Pyruvate. L-Serine <=> Pyruvate + Ammonia (R00220, EC 4.3.1.17, 4.3.1.19). Catalysed by L-serine dehydratase: EAO27_13315; threonine dehydratase: EAO27_05640, EAO27_13730.

Reaction sequence 75 (genes listed for only part of it):
Step 1: AMP <=> IMP. Reaction R00181. No gene is listed for this step.
Step 2: IMP <=> Inosine. IMP + H2O <=> Inosine + Orthophosphate (R01126, EC 3.1.3.5). Catalysed by 5'/3'-nucleotidase: surE (EAO27_11435).
Step 3: From the substrate of step 1: AMP <=> Adenosine. AMP + H2O <=> Adenosine + Orthophosphate (R00183, EC 3.1.3.5). Catalysed by 5'/3'-nucleotidase: surE.
Step 4: Adenosine <=> Inosine. Adenosine + H2O <=> Inosine + Ammonia (R01560, EC 3.5.4.4). Catalysed by purine-nucleoside/S-methyl-5'-thioadenosine phosphorylase / adenosine deaminase: pgeF (EAO27_12295).
Step 5: Inosine <=> Hypoxanthine. Inosine + Orthophosphate <=> Hypoxanthine + alpha-D-Ribose 1-phosphate (R01863, EC 2.4.2.1). Catalysed by purine-nucleoside/S-methyl-5'-thioadenosine phosphorylase / adenosine deaminase: pgeF.
Step 6: Hypoxanthine <=> Xanthine. Reaction R01768 or R01769. No gene is listed for this step.
Step 7: Xanthine <=> Urate. Reaction R02103 or R02107. No gene is listed for this step.

Reaction sequence 76 (genes listed for only part of it):
Step 1: UDP-N-acetyl-alpha-D-glucosamine <=> UDP-N-acetyl-2-amino-2-deoxy-D-glucuronate. UDP-N-acetyl-alpha-D-glucosamine + 2 NAD+ + H2O <=> UDP-N-acetyl-2-amino-2-deoxy-D-glucuronate + 2 NADH + 2 H+ (R00421, EC 1.1.1.136). Catalysed by UDP-N-acetyl-D-glucosamine/UDP-N-acetyl-D-galactosamine dehydrogenase: EAO27_08185.
Step 2: UDP-N-acetyl-2-amino-2-deoxy-D-glucuronate <=> UDP-2-acetamido-2-deoxy-alpha-D-ribo-hex-3-uluronate. UDP-N-acetyl-2-amino-2-deoxy-D-glucuronate + NAD+ <=> UDP-2-acetamido-2-deoxy-alpha-D-ribo-hex-3-uluronate + NADH + H+ (R10140, EC 1.1.1.335). Catalysed by UDP-N-acetyl-2-amino-2-deoxyglucuronate dehydrogenase: EAO27_08115.
Step 3: UDP-2-acetamido-2-deoxy-alpha-D-ribo-hex-3-uluronate <=> UDP-2-acetamido-3-amino-2,3-dideoxy-alpha-D-glucuronate. UDP-2-acetamido-2-deoxy-alpha-D-ribo-hex-3-uluronate + L-Glutamate <=> UDP-2-acetamido-3-amino-2,3-dideoxy-alpha-D-glucuronate + 2-Oxoglutarate (R10141, EC 2.6.1.98). Catalysed by UDP-2-acetamido-2-deoxy-ribo-hexuluronate aminotransferase: EAO27_08105.
Step 4: UDP-2-acetamido-3-amino-2,3-dideoxy-alpha-D-glucuronate <=> UDP-2,3-diacetamido-2,3-dideoxy-alpha-D-glucuronate. Acetyl-CoA + UDP-2-acetamido-3-amino-2,3-dideoxy-alpha-D-glucuronate <=> CoA + UDP-2,3-diacetamido-2,3-dideoxy-alpha-D-glucuronate (R10100, EC 2.3.1.201). Catalysed by UDP-2-acetamido-3-amino-2,3-dideoxy-glucuronate N-acetyltransferase: EAO27_08110.
Step 5: UDP-2,3-diacetamido-2,3-dideoxy-alpha-D-glucuronate <=> UDP-2,3-diacetamido-2,3-dideoxy-alpha-D-mannuronate. Reaction R09600. No gene is listed for this step.

Reaction sequence 77:
Step 1: Chorismate <=> Prephenate (R01715, EC 5.4.99.5). Catalysed by chorismate mutase: EAO27_06400.
Step 2: Prephenate <=> Phenylpyruvate. Prephenate <=> Phenylpyruvate + H2O + CO2 (R01373, EC 4.2.1.51). Catalysed by prephenate dehydratase: EAO27_12080.
Step 3: Phenylpyruvate <=> L-Phenylalanine. L-Phenylalanine + 2-Oxoglutarate <=> Phenylpyruvate + L-Glutamate (R00694, EC 2.6.1.1, 2.6.1.9). Catalysed by aspartate aminotransferase: EAO27_01145, EAO27_13855; histidinol-phosphate aminotransferase: EAO27_18165.

Reaction sequence 78 (genes listed for only part of it):
Step 1: L-Methionine <=> S-Adenosyl-L-methionine. Orthophosphate + Diphosphate + S-Adenosyl-L-methionine <=> ATP + L-Methionine + H2O (R00177, EC 2.5.1.6). Catalysed by S-adenosylmethionine synthetase: EAO27_00940.
Step 2: S-Adenosyl-L-methionine <=> S-Adenosyl-L-homocysteine. S-Adenosyl-L-methionine + DNA cytosine <=> S-Adenosyl-L-homocysteine + 5-Methylcytosine in DNA (R04858, EC 2.1.1.37). Catalysed by DNA (cytosine-5)-methyltransferase 1: EAO27_14215.
Step 3: S-Adenosyl-L-homocysteine <=> L-Homocysteine. S-Adenosyl-L-homocysteine + H2O <=> Adenosine + L-Homocysteine (R00192, EC 3.13.2.1). Catalysed by adenosylhomocysteinase: EAO27_15370.
Step 4: L-Serine + L-Homocysteine <=> L-Cystathionine. Reaction R01290. No gene is listed for this step.

Reaction sequence 79 (genes listed for only part of it):
Step 1: Tetrahydrofolate <=> 5,10-Methylenetetrahydrofolate. Reaction R00945 (EAO27_06320), as in step 4 of reaction sequence 74.
Step 2: 5,10-Methylenetetrahydrofolate <=> 5,10-Methenyltetrahydrofolate. 5,10-Methylenetetrahydrofolate + NADP+ <=> 5,10-Methenyltetrahydrofolate + NADPH (R01220, EC 1.5.1.5). Catalysed by methylenetetrahydrofolate dehydrogenase (NADP+) / methenyltetrahydrofolate cyclohydrolase: folD (EAO27_19105).
Step 3: 5,10-Methenyltetrahydrofolate <=> 10-Formyltetrahydrofolate. 5,10-Methenyltetrahydrofolate + H2O <=> 10-Formyltetrahydrofolate + H+ (R01655, EC 3.5.4.9). Catalysed by methylenetetrahydrofolate dehydrogenase (NADP+) / methenyltetrahydrofolate cyclohydrolase: folD.
Step 4: 10-Formyltetrahydrofolate <=> Tetrahydrofolate. Reaction R00943. No gene is listed for this step.

Reaction sequence 80 (genes listed for only part of it):
Step 1: L-Valine <=> 3-Methyl-2-oxobutanoic acid. Reaction R01214 (EAO27_14300), as in step 5 of reaction sequence 5.
Step 2: 3-Methyl-2-oxobutanoic acid <=> 2-Dehydropantoate. 5,10-Methylenetetrahydrofolate + 3-Methyl-2-oxobutanoic acid + H2O <=> Tetrahydrofolate + 2-Dehydropantoate (R01226, EC 2.1.2.11). Catalysed by 3-methyl-2-oxobutanoate hydroxymethyltransferase: panB (EAO27_02400).
Step 3: 2-Dehydropantoate <=> (R)-Pantoate. Reaction R02472. No gene is listed for this step.
Step 4: New starting compound: L-Aspartate <=> beta-Alanine. Reaction R00489. No gene is listed for this step.
Step 5: (R)-Pantoate + beta-Alanine <=> Pantothenate. ATP + (R)-Pantoate + beta-Alanine <=> AMP + Diphosphate + Pantothenate (R02473, EC 6.3.2.1). Catalysed by pantoate--beta-alanine ligase: EAO27_17050.

Reaction sequence 81:
Step 1: Phosphoenolpyruvate <=> Oxaloacetate. Orthophosphate + Oxaloacetate <=> H2O + Phosphoenolpyruvate + CO2 (R00345, EC 4.1.1.31). Catalysed by phosphoenolpyruvate carboxylase: EAO27_19015.
Step 2: Oxaloacetate <=> L-Aspartate. L-Aspartate + 2-Oxoglutarate <=> Oxaloacetate + L-Glutamate (R00355, EC 2.6.1.1). Catalysed by aspartate aminotransferase: EAO27_01145, EAO27_13855.
Step 3: L-Aspartate <=> Oxaloacetate. Reaction R00355 (EAO27_01145, EAO27_13855), as in step 2 of reaction sequence 81.
Step 4: Oxaloacetate <=> Phosphoenolpyruvate. Reaction R00341 (EAO27_15655), as in step 1 of reaction sequence 10.

Reaction sequence 82 (genes listed for only part of it):
Step 1: Pyruvate <=> (R)-2-Methylmalate. Reaction R07399. No gene is listed for this step.
Step 2: (R)-2-Methylmalate <=> 2-Methylmaleate. (R)-2-Methylmalate <=> 2-Methylmaleate + H2O (R03896, EC 4.2.1.35). Catalysed by 3-isopropylmalate/(R)-2-methylmalate dehydratase large subunit: leuC; 3-isopropylmalate/(R)-2-methylmalate dehydratase small subunit: leuD.
Step 3: 2-Methylmaleate <=> D-erythro-3-Methylmalate. 2-Methylmaleate + H2O <=> D-erythro-3-Methylmalate (R03898, EC 4.2.1.35). Catalysed by 3-isopropylmalate/(R)-2-methylmalate dehydratase large subunit: leuC; 3-isopropylmalate/(R)-2-methylmalate dehydratase small subunit: leuD.
Step 4: D-erythro-3-Methylmalate <=> 2-Oxobutanoate. 2-Oxobutanoate + CO2 + NADH + H+ <=> D-erythro-3-Methylmalate + NAD+ (R00994, EC 1.1.1.85). Catalysed by 3-isopropylmalate dehydrogenase: leuB.

This pathway is Metabolic pathways - Sphingopyxis sp. YF1.
KEGG pathway spyf01100
